formaldehyde assimilation I (serine pathway) in an organism or community that the file does not name
Subsystem of output_orthofinder_from_IAI1 (PaulineGHG/aucomana), a genome-scale metabolic model of an organism or community that the file does not name. It holds 7 reactions and 11 genes.

- D-glycerate + ATP -> H+ + 2-phospho-D-glycerate + ADP in the cytosol. glycerate kinase II, encoded by SF3161.
- 2-phospho-D-glycerate <-> H2O + phosphoenolpyruvate in the cytosol. enolase, encoded by (SF1591) or (SF2794) or (SF4039).
- phosphoenolpyruvate + hydrogencarbonate -> phosphate + oxaloacetate in the cytosol. phosphoenolpyruvate carboxylase, encoded by SF4033.
- (S)-malate + NAD+ <-> oxaloacetate + NADH + H+ in the cytosol. malate dehydrogenase, NAD(P)-binding, encoded by (SF3276) or (SF1746).
- 2-phospho-D-glycerate <-> 3-phospho-D-glycerate in the cytosol. phosphoglycero mutase III, cofactor-independent, encoded by (SF3651) or (SF0549).
- L-serine + a tetrahydrofolate <-> a 5,10-methylenetetrahydrofolate + glycine + H2O in the cytosol. serine hydroxymethyltransferase, encoded by SF2598.
- D-glycerate + NAD(P)+ <-> hydroxypyruvate + NAD(P)H + H+ in the cytosol. 2-oxo-carboxylic acid reductase (glyoxalate reductase) (2-ketoaldonate reductase), encoded by SF3587.

Genes: SF1591, SF2794, SF4039, SF3161, SF2598, SF3587, SF3276, SF1746, SF4033, SF3651, SF0549